One subsystem of 699036.5.PATRIC.KEGGprot.bhi (csbl/cdifficile_diet_interactions), a genome-scale metabolic model of an organism or community that the file does not name: 15 reactions and 9 genes.
The model file names no subsystems; reactions are grouped by the subsystem or pathway that their identifiers have in BiGG, VMH, KEGG or MetaCyc, so a group may be only a fragment of its pathway.
Identifiers like bbau:AEM51_01765 are KEGG genes, often of other species, which seem to stand in for this genome's matching genes.

- 5-Formyltetrahydrofolate + L-Glutamate → N-Formyl-L-glutamate + H+ + Tetrahydrofolate in the cytosol. 5-Formyltetrahydrofolate:L-glutamate N-formiminotransferase (EC 2.1.2.5), encoded by bbau:AEM51_01765.
- Folate + 2 NADPH + 2 H+ ⇌ 2 NADP + Tetrahydrofolate in the cytosol. 5,6,7,8-Tetrahydrofolate:Nadp+ Oxidoreductase (EC 1.5.1.3), encoded by magq:MGMAQ_1565 or dat:HRM2_08780.
- NADP + Tetrahydrofolate ⇌ NADPH + H+ + Dihydrofolate in the cytosol. 5,6,7,8-tetrahydrofolate:NADP+ oxidoreductase (EC 1.5.1.3), encoded by magq:MGMAQ_1565 or dat:HRM2_08780.
- Dihydrofolate + NAD ⇌ NADH + H+ + Folate in the cytosol. Dihydrofolate:NAD+ oxidoreductase (EC 1.5.1.3), encoded by magq:MGMAQ_1565 or dat:HRM2_08780.
- 2 NAD + Tetrahydrofolate ⇌ 2 NADH + 2 H+ + Folate in the cytosol. 5,6,7,8-Tetrahydrofolate:NAD+ oxidoreductase (EC 1.5.1.3), encoded by magq:MGMAQ_1565 or dat:HRM2_08780.
- NADP + Dihydrofolate ⇌ NADPH + H+ + Folate in the cytosol. Dihydrofolate:NADP+ oxidoreductase (EC 1.5.1.3), encoded by magq:MGMAQ_1565 or dat:HRM2_08780.
- NADH + H+ + Dihydrofolate ⇌ NAD + Tetrahydrofolate in the cytosol. 5,6,7,8-Tetrahydrofolate:NAD+ oxidoreductase (EC 1.5.1.3), encoded by magq:MGMAQ_1565 or dat:HRM2_08780.
- ATP + Formate + Tetrahydrofolate ⇌ ADP + Phosphate + 10-Formyltetrahydrofolate in the cytosol. Formate--Tetrahydrofolate Ligase (EC 6.3.4.3), encoded by cdf:CD630_07180.
- H+ + 10-Formyltetrahydrofolate ⇌ H2O + 5-10-Methenyltetrahydrofolate in the cytosol. Methenyltetrahydrofolate Cyclohydrolase (EC 3.5.4.9), encoded by pdc:CDIF630_00836.
- 5-Formiminotetrahydrofolate + 2 H+ ⇌ 5-10-Methenyltetrahydrofolate + NH3 in the cytosol. 5-Formiminotetrahydrofolate ammonia-lyase (cyclizing) (EC 4.3.1.4), encoded by bbau:AEM51_01765.
- NADPH + 5-10-Methenyltetrahydrofolate ⇌ NADP + 5-10-Methylenetetrahydrofolate in the cytosol. Methylenetetrahydrofolate Dehydrogenase (Nadp+) (EC 1.5.1.5), encoded by pdc:CDIF630_00836.
- NADH + H+ + 5-10-Methylenetetrahydrofolate ⇌ NAD + 5-Methyltetrahydrofolate in the cytosol. 5-Methyltetrahydrofolate:Nad+ Oxidoreductase (EC 1.5.1.20), encoded by tid:Thein_1161 or cdc:CD196_0667.
- NADPH + H+ + 5-10-Methylenetetrahydrofolate ⇌ NADP + 5-Methyltetrahydrofolate in the cytosol. 5,10-methylenetetrahydrofolate reductase (FADH)-(NADP) (EC 1.5.1.20), encoded by tid:Thein_1161 or cdc:CD196_0667.
- ATP + 5-Formyltetrahydrofolate → ADP + Phosphate + 5-10-Methenyltetrahydrofolate in the cytosol. 5-Formyltetrahydrofolate Cyclo-Ligase (EC 6.3.3.2), encoded by cdc:CD196_3246.
- H+ + 5-Formyltetrahydrofolate → H2O + 5-10-Methenyltetrahydrofolate in the cytosol. RXN-6321 (EC 2.1.2.10), encoded by dsl:Dacsa_3563.

Subsystem: One carbon pool by folate